Cardiolipin Biosynthesis CL(i-12:0/i-12:0/16:0/a-21:0) (SMP0375899)

Organism: Homo sapiens
Category: Metabolite Pathway / Metabolic

Summary
Cardiolipin (CL) is an important component of the inner mitochondrial membrane where it constitutes about 20% of the total lipid composition. It is essential for the optimal function of numerous enzymes that are involved in mitochondrial energy metabolism (Wikipedia). Cardiolipin biosynthesis occurs mainly in the mitochondria, but there also exists an alternative synthesis route for CDP-diacylglycerol that takes place in the endoplasmic reticulum. This second route may supplement this pathway. All membrane-localized enzymes are coloured dark green in the image. First, dihydroxyacetone phosphate (or glycerone phosphate) from glycolysis is used by the cytosolic enzyme glycerol-3-phosphate dehydrogenase [NAD(+)] to synthesize sn-glycerol 3-phosphate. Second, the mitochondrial outer membrane enzyme glycerol-3-phosphate acyltransferase esterifies an acyl-group to the sn-1 position of sn-glycerol 3-phosphate to form 1-acyl-sn-glycerol 3-phosphate (lysophosphatidic acid or LPA). Third, the enzyme 1-acyl-sn-glycerol-3-phosphate acyltransferase converts LPA into phosphatidic acid (PA or 1,2-diacyl-sn-glycerol 3-phosphate) by esterifying an acyl-group to the sn-2 position of the glycerol backbone. PA is then transferred to the inner mitochondrial membrane to continue cardiolipin synthesis. Fourth, magnesium-dependent phosphatidate cytidylyltransferase catalyzes the conversion of PA into CDP-diacylglycerol. Fifth, CDP-diacylglycerol--glycerol-3-phosphate 3-phosphatidyltransferase synthesizes phosphatidylglycerophosphate (PGP). Sixth, phosphatidylglycerophosphatase and protein-tyrosine phosphatase dephosphorylates PGP to form phosphatidylglycerol (PG). Last, cardiolipin synthase catalyzes the synthesis of cardiolipin by transferring a phosphatidyl group from a second CDP-diacylglycerol to PG. It requires a divalent metal cation cofactor.

Reactions among these elements
1. Dihydroxyacetone phosphate + NADH => Glycerol 3-phosphate + NAD; enzyme: Glycerol-3-phosphate dehydrogenase [NAD(+)], cytoplasmic (GPD1)
2. Isododecanoyl-CoA + Glycerol 3-phosphate => Coenzyme A + LysoPA(i-12:0/0:0); enzyme: Glycerol-3-phosphate acyltransferase (GPAM)
3. LysoPA(i-12:0/0:0) + Isododecanoyl-CoA => PA(i-12:0/i-12:0) + Coenzyme A; enzyme: 1-Acyl-sn-glycerol-3-phosphate acyltransferase epsilon (AGPAT5)
4. Cytidine triphosphate + PA(i-12:0/i-12:0) => Pyrophosphate + CDP-DG(i-12:0/i-12:0); enzyme: Phosphatidate cytidylyltransferase 2 (CDS2)
5. CDP-DG(i-12:0/i-12:0) + Glycerol 3-phosphate => PGP(i-12:0/i-12:0) + Cytidine monophosphate; enzyme: CDP-diacylglycerol--glycerol-3-phosphate 3-phosphatidyltransferase, mitochondrial (PGS1)

Proteins
Glycerol-3-phosphate dehydrogenase [NAD(+)], cytoplasmic (GPD1, P21695); 1-Acyl-sn-glycerol-3-phosphate acyltransferase epsilon (AGPAT5, Q9NUQ2); Phosphatidate cytidylyltransferase 2 (CDS2, O95674); CDP-diacylglycerol--glycerol-3-phosphate 3-phosphatidyltransferase, mitochondrial (PGS1, Q32NB8); Phosphatidylglycerophosphatase and protein-tyrosine phosphatase 1 (PTPMT1, Q8WUK0); Cardiolipin synthase (CRLS1, Q9UJA2); Glycerol-3-phosphate acyltransferase

Genes in the diagram
GPAM

Metabolites
CDP-DG(i-12:0/i-12:0); Coenzyme A; Cytidine monophosphate; Cytidine triphosphate; Dihydroxyacetone phosphate; Glycerol 3-phosphate; Hydrogen Ion; Isododecanoyl-CoA; LysoPA(i-12:0/0:0); NAD; NADH; PA(i-12:0/i-12:0); PG(16:0/16:0); PGP(i-12:0/i-12:0); Phosphate; Pyrophosphate; Water

References
PMID 16678169, PMID 21173190, PMID 22409430, PMID 18238778, PMID 16460752, PMID 24549054, PMID 7772607, PMID 14702039, PMID 17974005